A KEGG organism pathway
Organism: Shimwellia blattae (Prokaryotes > Bacteria > Enterobacteria > Shimwellia) (part 8 of 10)
Derived from the reference map by orthology, which does not show that the pathway is active here.

## Further reactions
  P1,P4-Bis(5'-adenosyl)tetraphosphate <=> ADP. P1,P4-Bis(5'-adenosyl)tetraphosphate + H2O <=> 2 ADP (R00125, EC 3.6.1.41). Catalysed by bis(5'-nucleosyl)-tetraphosphatase (symmetrical): apaH (EBL_c33020).
  AMP <=> Adenine. AMP + H2O <=> Adenine + D-Ribose 5-phosphate (R00182, EC 3.2.2.4). Catalysed by AMP nucleosidase: amn (EBL_c15230); pyrimidine/purine-5'-nucleotide nucleosidase: ygdH (EBL_c08290).
  Adenosine <=> Adenine. Adenosine + Orthophosphate <=> Adenine + alpha-D-Ribose 1-phosphate (R01561, EC 2.4.2.1). Catalysed by purine-nucleoside phosphorylase: xapA; purine-nucleoside phosphorylase: deoD; purine-nucleoside/S-methyl-5'-thioadenosine phosphorylase / adenosine deaminase: yfiH; purine/pyrimidine-nucleoside phosphorylase: EBL_c29350.
  AMP <=> Adenine. AMP + Diphosphate <=> Adenine + 5-Phospho-alpha-D-ribose 1-diphosphate (R00190, EC 2.4.2.7). Catalysed by adenine phosphoribosyltransferase: apt (EBL_c28550).
  ATP <=> AMP. ATP + H2O <=> AMP + Diphosphate (R00087, EC 3.6.1.9). Catalysed by nucleoside triphosphate diphosphatase: mazG.
  ATP <=> 3',5'-Cyclic AMP. ATP <=> 3',5'-Cyclic AMP + Diphosphate (R00089, EC 4.6.1.1). Catalysed by adenylate cyclase, class 1: cyaA.
  3',5'-Cyclic AMP <=> AMP. 3',5'-Cyclic AMP + H2O <=> AMP (R00191, EC 3.1.4.53). Catalysed by 3',5'-cyclic-AMP phosphodiesterase: cpdA (EBL_c05550).
  dATP <=> dADP. dATP + Pyruvate <=> dADP + Phosphoenolpyruvate (R01138, EC 2.7.1.40). Catalysed by pyruvate kinase: EBL_c16820, EBL_c23150.
  dADP <=> dAMP. ATP + dAMP <=> ADP + dADP (R01547, EC 2.7.4.3). Catalysed by adenylate kinase: adk.
  dAMP <=> Deoxyadenosine. dAMP + H2O <=> Deoxyadenosine + Orthophosphate (R02088, EC 3.1.3.5, 3.1.3.89). Catalysed by 5'-nucleotidase: nagD; 5'/3'-nucleotidase: surE; 5'-deoxynucleotidase: yfbR; 5'-nucleotidase / UDP-sugar diphosphatase: ushA.
  Deoxyadenosine <=> Deoxyinosine. Deoxyadenosine + H2O <=> Deoxyinosine + Ammonia (R02556, EC 3.5.4.4). Catalysed by adenosine deaminase: add.
  Deoxyadenosine <=> Adenine. Deoxyadenosine + Orthophosphate <=> Adenine + 2-Deoxy-D-ribose 1-phosphate (R02557, EC 2.4.2.1). Catalysed by purine-nucleoside phosphorylase: xapA; purine-nucleoside phosphorylase: deoD.
  ATP <=> dATP. ATP + Formate <=> dATP + CO2 + H2O (R11634, EC 1.1.98.6). Catalysed by ribonucleoside-triphosphate reductase (formate): nrdD.
  Sulfite <=> Hydrogen sulfide. Sulfite + 3 NADH + 3 H+ <=> Hydrogen sulfide + 3 NAD+ + 3 H2O (R10146). Catalysed by anaerobic sulfite reductase subunit C: asrC; anaerobic sulfite reductase subunit A: asrA; anaerobic sulfite reductase subunit B: asrB.
  Methanesulfonic acid <=> Sulfite. Methanesulfonic acid + Reduced FMN + Oxygen <=> FMN + Sulfite + H2O + Formaldehyde (R10206, EC 1.14.14.34, 1.14.14.5). Catalysed by FMN reductase: ssuE (EBL_c29520); alkanesulfonate monooxygenase: ssuD (EBL_c29550).
  Dimethyl sulfide <=> Dimethyl sulfoxide. Dimethyl sulfide + Menaquinone + H2O <=> Dimethyl sulfoxide + Menaquinol (R09501, EC 1.8.5.3). Catalysed by anaerobic dimethyl sulfoxide reductase subunit A: dmsA1 (EBL_c08510), dmsA2 (EBL_c25210); anaerobic dimethyl sulfoxide reductase subunit B: dmsB1 (EBL_c08490), dmsB2 (EBL_c25200); anaerobic dimethyl sulfoxide reductase subunit C: dmsC (EBL_c08500).
  L-Methionine <=> L-Methionine S-oxide. L-Methionine + Thioredoxin disulfide + H2O <=> L-Methionine S-oxide + Thioredoxin (R02025, EC 1.8.4.14). Catalysed by L-methionine (R)-S-oxide reductase: EBL_c17430.
  Cob(I)yrinate a,c diamide <=> Adenosyl cobyrinate a,c diamide. Cob(I)yrinate a,c diamide + ATP <=> Adenosyl cobyrinate a,c diamide + Triphosphate (R05220, EC 2.5.1.17). Catalysed by cob(I)alamin adenosyltransferase: EBL_c30220; cob(I)alamin adenosyltransferase: btuR.
  1-(5'-Phosphoribosyl)-5-amino-4-imidazolecarboxamide <=> 5-Amino-4-imidazolecarboxyamide. 1-(5'-Phosphoribosyl)-5-amino-4-imidazolecarboxamide + Diphosphate <=> 5-Amino-4-imidazolecarboxyamide + 5-Phospho-alpha-D-ribose 1-diphosphate (R04378, EC 2.4.2.7). Catalysed by adenine phosphoribosyltransferase: apt.
  IMP <=> Inosine. ATP + Inosine <=> ADP + IMP (R01131, EC 2.7.1.73). Catalysed by inosine kinase: gsk.
  Hypoxanthine <=> Deoxyinosine. Deoxyinosine + Orthophosphate <=> Hypoxanthine + 2-Deoxy-D-ribose 1-phosphate (R02748, EC 2.4.2.1). Catalysed by purine-nucleoside phosphorylase: xapA; purine-nucleoside phosphorylase: deoD.
  IMP <=> Hypoxanthine. IMP + Diphosphate <=> Hypoxanthine + 5-Phospho-alpha-D-ribose 1-diphosphate (R01132, EC 2.4.2.8). Catalysed by hypoxanthine phosphoribosyltransferase: hpt.
  IMP <=> GMP. IMP + Ammonia + NADP+ <=> GMP + NADPH + H+ (R01134, EC 1.7.1.7). Catalysed by GMP reductase: guaC (EBL_c32530).
  Dimethylallyl diphosphate <=> tRNA containing 6-isopentenyladenosine. Dimethylallyl diphosphate + tRNA adenine <=> Diphosphate + tRNA containing 6-isopentenyladenosine (R01122, EC 2.5.1.75). Catalysed by tRNA dimethylallyltransferase: EBL_c35760.
  3-Methyl-2-oxobutanoic acid <=> L-Valine. L-Valine + Pyruvate <=> 3-Methyl-2-oxobutanoic acid + L-Alanine (R01215, EC 2.6.1.66). Catalysed by valine--pyruvate aminotransferase: avtA (EBL_c01120); alanine-synthesizing transaminase: yfbQ.
  2-Oxobutanoate <=> Propanoyl-CoA. 2-Oxobutanoate + CoA <=> Propanoyl-CoA + Formate (R06987, EC 2.3.1.54). Catalysed by formate C-acetyltransferase: pflB2.
  alpha-D-Glucose <=> D-Fructose (R00878, EC 5.3.1.5). Catalysed by xylose isomerase: xylA (EBL_c01170).
  D-Fructose <=> D-Fructose 6-phosphate. ATP + D-Fructose <=> ADP + D-Fructose 6-phosphate (R00760, EC 2.7.1.4). Catalysed by fructokinase: mak (EBL_c29290).
  D-Fructose 1-phosphate <=> Glycerone phosphate. D-Fructose 1-phosphate <=> Glycerone phosphate + D-Glyceraldehyde (R02568, EC 4.1.2.13). Catalysed by fructose-bisphosphate aldolase, class II: EBL_c06010; fructose-bisphosphate aldolase, class I: EBL_c14300.
  D-Fructose 1-phosphate <=> D-Fructose 1,6-bisphosphate. ATP + D-Fructose 1-phosphate <=> ADP + D-Fructose 1,6-bisphosphate (R13203, EC 2.7.1.56). Catalysed by 1-phosphofructokinase: fruK (EBL_c13500).
  D-Mannose <=> D-Mannose 6-phosphate. Protein N(pi)-phospho-L-histidine + D-Mannose <=> Protein histidine + D-Mannose 6-phosphate (R02630, EC 2.7.1.191). Catalysed by mannose PTS system EIIAB component: EBL_c17580; mannose PTS system EIIC component: EBL_c17570; mannose PTS system EIID component: EBL_c17560.
  D-Fructose <=> D-Fructose 1-phosphate. Protein N(pi)-phospho-L-histidine + D-Fructose <=> Protein histidine + D-Fructose 1-phosphate (R03232, EC 2.7.1.202). Catalysed by fructose PTS system EIIBC or EIIC component: fruA (EBL_c13510).
  alpha-D-Glucose <=> beta-D-Glucose (R01602, EC 5.1.3.3). Catalysed by aldose 1-epimerase: galM.
  beta-D-Glucose <=> beta-D-Glucose 6-phosphate. ATP + beta-D-Glucose <=> ADP + beta-D-Glucose 6-phosphate (R01600, EC 2.7.1.2). Catalysed by glucokinase: glk.
  alpha-D-Glucose 6-phosphate <=> alpha-D-Glucose. Protein N(pi)-phospho-L-histidine + D-Glucose <=> Protein histidine + alpha-D-Glucose 6-phosphate (R02738, EC 2.7.1.199). Catalysed by sugar PTS system EIIA component: crr (EBL_c10990); glucose PTS system EIICB or EIICBA component: EBL_c23990; maltose/glucose PTS system EIICB component: EBL_c08540, malX (EBL_c22600).
  CTP <=> CMP. CTP + H2O <=> CMP + Diphosphate (R00515, EC 3.6.1.65, 3.6.1.9, 3.6.1.-). Catalysed by nucleoside triphosphate diphosphatase: mazG; nucleoside triphosphate pyrophosphatase: yhdE (EBL_c03460); (d)CTP diphosphatase: nudG (EBL_c23440).
  CMP <=> Cytosine. CMP + H2O <=> Cytosine + D-Ribose 5-phosphate (R00510, EC 3.2.2.10). Catalysed by pyrimidine/purine-5'-nucleotide nucleosidase: ygdH.
  CMP <=> Cytidine. CMP + H2O <=> Cytidine + Orthophosphate (R00511, EC 3.1.3.5, 3.1.3.-). Catalysed by 5'-nucleotidase: nagD; 5'/3'-nucleotidase: surE; pyrimidine 5'-nucleotidase: yjjG (EBL_c33760); 5'-nucleotidase / UDP-sugar diphosphatase: ushA.
  Cytidine <=> Uridine. Cytidine + H2O <=> Uridine + Ammonia (R01878, EC 3.5.4.5). Catalysed by cytidine deaminase: cdd (EBL_c13610).
  Uracil <=> Cytosine. Cytosine + H2O <=> Uracil + Ammonia (R00974, EC 3.5.4.1). Catalysed by cytosine/creatinine deaminase: codA (EBL_c02510).
  Cytidine <=> Cytosine. Cytidine + Orthophosphate <=> Cytosine + alpha-D-Ribose 1-phosphate (R02296, EC 2.4.2.2). Catalysed by purine/pyrimidine-nucleoside phosphorylase: EBL_c29350.
  CMP <=> Cytidine. ATP + Cytidine <=> ADP + CMP (R00513, EC 2.7.1.48). Catalysed by uridine kinase: udk (EBL_c14420).
  CMP <=> Cytidine. UTP + Cytidine <=> UDP + CMP (R00516). Catalysed by uridine kinase: udk.
  CMP <=> Cytidine. GTP + Cytidine <=> GDP + CMP (R00517, EC 2.7.1.48). Catalysed by uridine kinase: udk.
  CMP <=> Cytidine. dATP + Cytidine <=> dADP + CMP (R01548). Catalysed by uridine kinase: udk.
  CMP <=> Cytidine. dGTP + Cytidine <=> dGDP + CMP (R02091). Catalysed by uridine kinase: udk.
  CMP <=> Cytidine. dCTP + Cytidine <=> dCDP + CMP (R02371). Catalysed by uridine kinase: udk.
  CMP <=> Cytidine. dUTP + Cytidine <=> dUDP + CMP (R02372). Catalysed by uridine kinase: udk.
  CDP <=> CMP. ATP + CMP <=> ADP + CDP (R00512, EC 2.7.4.25). Catalysed by CMP/dCMP kinase: cmk (EBL_c25090).
  dCTP <=> dCMP. dCTP + H2O <=> dCMP + Diphosphate (R01668, EC 3.6.1.65). Catalysed by (d)CTP diphosphatase: nudG.
  dCTP <=> dUTP. dCTP + H2O <=> dUTP + Ammonia (R02325, EC 3.5.4.13). Catalysed by dCTP deaminase: dcd (EBL_c14430).
  dUDP <=> dUMP. ATP + dUMP <=> ADP + dUDP (R02098, EC 2.7.4.9). Catalysed by dTMP kinase: tmk.
  dUTP <=> UTP. UTP + Formate <=> dUTP + CO2 + H2O (R11635, EC 1.1.98.6). Catalysed by ribonucleoside-triphosphate reductase (formate): nrdD.
  CTP <=> dCTP. CTP + Formate <=> dCTP + CO2 + H2O (R11636, EC 1.1.98.6). Catalysed by ribonucleoside-triphosphate reductase (formate): nrdD.
  D-Lysine <=> 6-Amino-2-oxohexanoate. D-Lysine + 2-Oxo acid <=> 6-Amino-2-oxohexanoate + D-Amino acid (R02851, EC 2.6.1.21). Catalysed by D-alanine transaminase: EBL_c15640.
  Cadaverine <=> 5-Aminopentanal. Cadaverine + H2O + Oxygen <=> 5-Aminopentanal + Ammonia + Hydrogen peroxide (R06740, EC 1.4.3.21). Catalysed by primary-amine oxidase: tynA (EBL_c16540).
  L-Serine <=> D-Serine (R00589, EC 5.1.1.10). Catalysed by amino-acid racemase: ygeA.
  D-Serine <=> Pyruvate. D-Serine <=> Pyruvate + Ammonia (R00221, EC 4.3.1.18). Catalysed by D-serine dehydratase: dsdA (EBL_c00590).
  L-Serine <=> Dehydroalanine. L-Serine <=> Dehydroalanine + H2O (R00590, EC 4.3.1.17). Catalysed by L-serine dehydratase: sdaB, EBL_c17680.
  L-Serine <=> 5,10-Methylenetetrahydromethanopterin. L-Serine + 5,6,7,8-Tetrahydromethanopterin <=> 5,10-Methylenetetrahydromethanopterin + Glycine + H2O (R09099, EC 2.1.2.1). Catalysed by glycine hydroxymethyltransferase: glyA.
  D-Glycerate <=> 2-Hydroxy-3-oxopropanoate. D-Glycerate + NAD+ <=> 2-Hydroxy-3-oxopropanoate + NADH + H+ (R01745, EC 1.1.1.60). Catalysed by 2-hydroxy-3-oxopropionate reductase: garR (EBL_c04450).
  D-Glycerate <=> 2-Hydroxy-3-oxopropanoate. D-Glycerate + NADP+ <=> 2-Hydroxy-3-oxopropanoate + NADPH + H+ (R01747, EC 1.1.1.60). Catalysed by 2-hydroxy-3-oxopropionate reductase: garR.
  Chitobiose <=> N-Acetyl-D-glucosamine. Chitobiose + H2O <=> 2 N-Acetyl-D-glucosamine (R00022, EC 3.2.1.52). Catalysed by beta-N-acetylhexosaminidase: nagZ (EBL_c23940); hexosaminidase: EBL_c26920.
  Uroporphyrinogen I <=> Coproporphyrinogen I. Uroporphyrinogen I <=> Coproporphyrinogen I + 4 CO2 (R04972, EC 4.1.1.37). Catalysed by uroporphyrinogen decarboxylase: hemE.
  Heme <=> Heme O. Heme + H2O + trans,trans-Farnesyl diphosphate <=> Heme O + Diphosphate (R07411, EC 2.5.1.141). Catalysed by heme o synthase: cyoE (EBL_c28950).
  Hydroxyproline <=> L-1-Pyrroline-3-hydroxy-5-carboxylate. Hydroxyproline + NAD+ <=> L-1-Pyrroline-3-hydroxy-5-carboxylate + NADH + H+ (R03291, EC 1.5.1.2). Catalysed by pyrroline-5-carboxylate reductase: proC.
  Hydroxyproline <=> L-1-Pyrroline-3-hydroxy-5-carboxylate. Hydroxyproline + NADP+ <=> L-1-Pyrroline-3-hydroxy-5-carboxylate + NADPH + H+ (R03293, EC 1.5.1.2). Catalysed by pyrroline-5-carboxylate reductase: proC.
  alpha-D-Ribose 1-phosphate <=> D-Ribose 5-phosphate (R01057, EC 5.4.2.2, 5.4.2.7). Catalysed by phosphoglucomutase: pgm; phosphopentomutase: yhfW (EBL_c22540), deoB (EBL_c33650).
  UMP <=> UTP. UTP + H2O <=> UMP + Diphosphate (R00662, EC 3.6.1.9, 3.6.1.-). Catalysed by nucleoside triphosphate diphosphatase: mazG; nucleoside triphosphate pyrophosphatase: yhdE; UTP pyrophosphatase: ygjP (EBL_c04670).
  UMP <=> Uridine. UMP + H2O <=> Uridine + Orthophosphate (R00963, EC 3.1.3.5, 3.1.3.-). Catalysed by 5'-nucleotidase: nagD; 5'/3'-nucleotidase: surE; pyrimidine 5'-nucleotidase: yjjG; 5'-nucleotidase / UDP-sugar diphosphatase: ushA.
  UMP <=> Uracil. UMP + Diphosphate <=> Uracil + 5-Phospho-alpha-D-ribose 1-diphosphate (R00966, EC 2.4.2.9). Catalysed by uracil phosphoribosyltransferase: upp (EBL_c10620).
  UMP <=> Uridine. UTP + Uridine <=> UDP + UMP (R00967). Catalysed by uridine kinase: udk.
  UMP <=> Uridine. GTP + Uridine <=> GDP + UMP (R00968, EC 2.7.1.48). Catalysed by uridine kinase: udk.
  UMP <=> Uridine. ITP + Uridine <=> IDP + UMP (R00970). Catalysed by uridine kinase: udk.
  UMP <=> Uridine. dGTP + Uridine <=> dGDP + UMP (R01880). Catalysed by uridine kinase: udk.
  UMP <=> Uridine. dTTP + Uridine <=> dTDP + UMP (R02097). Catalysed by uridine kinase: udk.
  UMP <=> Uridine. dCTP + Uridine <=> dCDP + UMP (R02327). Catalysed by uridine kinase: udk.
  UMP <=> Uridine. dUTP + Uridine <=> dUDP + UMP (R02332). Catalysed by uridine kinase: udk.
  UMP <=> Uracil. UMP + H2O <=> Uracil + D-Ribose 5-phosphate (R12955, EC 3.2.2.10). Catalysed by pyrimidine/purine-5'-nucleotide nucleosidase: ygdH.
  Riboflavin <=> FMN. FMN + H2O <=> Riboflavin + Orthophosphate (R00548, EC 3.1.3.102, 3.1.3.2). Catalysed by acid phosphatase (class B): aphA (EBL_c36600); acid phosphatase (class A): EBL_c26960; FMN hydrolase / 5-amino-6-(5-phospho-D-ribitylamino)uracil phosphatase: yigB.
  Thiamin diphosphate <=> Thiamin monophosphate. Thiamin diphosphate + H2O <=> Thiamin monophosphate + Orthophosphate (R00615, EC 3.6.1.-). Catalysed by ribosome biogenesis GTPase / thiamine phosphate phosphatase: rsgA.
  Thiamin diphosphate <=> Thiamin triphosphate. Thiamin diphosphate + ADP <=> Thiamin triphosphate + AMP (R11319, EC 2.7.4.3). Catalysed by adenylate kinase: adk.
  Inositol 1-phosphate <=> myo-Inositol. Inositol 1-phosphate + H2O <=> myo-Inositol + Orthophosphate (R01185, EC 3.1.3.25). Catalysed by myo-inositol-1(or 4)-monophosphatase: suhB.
  Menaquinone <=> Menaquinol. Menaquinone + H+ + NADH <=> Menaquinol + NAD+ (R02964, EC 1.6.5.2). Catalysed by NAD(P)H dehydrogenase (quinone): EBL_c38750; NAD(P)H dehydrogenase (quinone): wrbA (EBL_c24550); NAD(P)H dehydrogenase (quinone): ytfG (EBL_c34830).
  2-Polyprenyl-6-methoxyphenol <=> 2-Polyprenyl-6-methoxy-1,4-benzoquinone. 2-Polyprenyl-6-methoxyphenol + Oxygen <=> 2-Polyprenyl-6-methoxy-1,4-benzoquinone + H2O (R08773, EC 1.14.13.-). Catalysed by 2-octaprenyl-6-methoxyphenol hydroxylase: ubiH.
  2-Polyprenyl-6-methoxy-1,4-benzoquinone <=> 2-Polyprenyl-3-methyl-6-methoxy-1,4-benzoquinone. 2-Polyprenyl-6-methoxy-1,4-benzoquinone + S-Adenosyl-L-methionine <=> 2-Polyprenyl-3-methyl-6-methoxy-1,4-benzoquinone + S-Adenosyl-L-homocysteine (R08774). Catalysed by demethylmenaquinone methyltransferase / 2-methoxy-6-polyprenyl-1,4-benzoquinol methylase: ubiE.
  2-Polyprenyl-3-methyl-6-methoxy-1,4-benzoquinone <=> 2-Polyprenyl-3-methyl-5-hydroxy-6-methoxy-1,4-benzoquinone. 2-Polyprenyl-3-methyl-6-methoxy-1,4-benzoquinone + Reduced acceptor + Oxygen <=> 2-Polyprenyl-3-methyl-5-hydroxy-6-methoxy-1,4-benzoquinone + Acceptor + H2O (R08775, EC 1.14.13.-). Catalysed by 3-demethoxyubiquinol 3-hydroxylase: ubiF.
  Links Ubiquinol and Ubiquinone. 2 Ubiquinol + Oxygen + 4 H+ <=> 2 Ubiquinone + 2 H2O + 4 H+ (R11325, EC 7.1.1.7). Catalysed by cytochrome bd ubiquinol oxidase subunit I: cydA (EBL_c26640); cytochrome bd ubiquinol oxidase subunit II: cydB (EBL_c26630).
  Links Ubiquinol and Ubiquinone. 2 Ubiquinol + Oxygen + 8 H+ <=> 2 Ubiquinone + 2 H2O + 8 H+ (R11335, EC 7.1.1.3). Catalysed by cytochrome o ubiquinol oxidase subunit II: cyoA (EBL_c28910); cytochrome o ubiquinol oxidase subunit I: cyoB (EBL_c28920).
  meso-2,6-Diaminoheptanedioate <=> UDP-N-acetylmuramoyl-L-alanyl-gamma-D-glutamyl-meso-2,6-diaminopimelate. ATP + UDP-N-acetylmuramoyl-L-alanyl-D-glutamate + meso-2,6-Diaminoheptanedioate <=> ADP + Orthophosphate + UDP-N-acetylmuramoyl-L-alanyl-gamma-D-glutamyl-meso-2,6-diaminopimelate (R02788, EC 6.3.2.13). Catalysed by UDP-N-acetylmuramoyl-L-alanyl-D-glutamate--2,6-diaminopimelate ligase: murE (EBL_c32710).
  UDP-N-acetylmuramoyl-L-alanyl-gamma-D-glutamyl-meso-2,6-diaminopimelate <=> UDP-N-acetylmuramoyl-L-alanyl-D-glutamyl-6-carboxy-L-lysyl-D-alanyl-D-alanine. ATP + UDP-N-acetylmuramoyl-L-alanyl-gamma-D-glutamyl-meso-2,6-diaminopimelate + D-Alanyl-D-alanine <=> ADP + Orthophosphate + UDP-N-acetylmuramoyl-L-alanyl-D-glutamyl-6-carboxy-L-lysyl-D-alanyl-D-alanine (R04617, EC 6.3.2.10). Catalysed by UDP-N-acetylmuramoyl-tripeptide--D-alanyl-D-alanine ligase: murF (EBL_c32700).
  UDP-N-acetylmuramoyl-L-alanyl-D-glutamyl-6-carboxy-L-lysyl-D-alanyl-D-alanine <=> Undecaprenyl-diphospho-N-acetylmuramoyl-L-alanyl-D-glutamyl-meso-2,6-diaminopimeloyl-D-alanyl-D-alanine. UDP-N-acetylmuramoyl-L-alanyl-D-glutamyl-6-carboxy-L-lysyl-D-alanyl-D-alanine + di-trans,poly-cis-Undecaprenyl phosphate <=> UMP + Undecaprenyl-diphospho-N-acetylmuramoyl-L-alanyl-D-glutamyl-meso-2,6-diaminopimeloyl-D-alanyl-D-alanine (R05630, EC 2.7.8.13). Catalysed by phospho-N-acetylmuramoyl-pentapeptide-transferase: mraY (EBL_c32690).
  Undecaprenyl-diphospho-N-acetylmuramoyl-L-alanyl-D-glutamyl-meso-2,6-diaminopimeloyl-D-alanyl-D-alanine <=> Undecaprenyl-diphospho-N-acetylmuramoyl-(N-acetylglucosamine)-L-alanyl-D-glutamyl-meso-2,6-diaminopimeloyl-D-alanyl-D-alanine. Undecaprenyl-diphospho-N-acetylmuramoyl-L-alanyl-D-glutamyl-meso-2,6-diaminopimeloyl-D-alanyl-D-alanine + UDP-N-acetyl-alpha-D-glucosamine <=> Undecaprenyl-diphospho-N-acetylmuramoyl-(N-acetylglucosamine)-L-alanyl-D-glutamyl-meso-2,6-diaminopimeloyl-D-alanyl-D-alanine + UDP (R05032, EC 2.4.1.227). Catalysed by UDP-N-acetylglucosamine--N-acetylmuramyl-(pentapeptide) pyrophosphoryl-undecaprenol N-acetylglucosamine transferase: murG (EBL_c32660).
  UDP-glucose <=> D-Glucose 1-phosphate. UDP-glucose + H2O <=> UMP + D-Glucose 1-phosphate (R00287, EC 3.6.1.9). Catalysed by nucleoside triphosphate diphosphatase: mazG.
  Sucrose <=> D-Glucose + D-Fructose. Sucrose + H2O <=> D-Fructose + D-Glucose (R00801, EC 3.2.1.20). Catalysed by alpha-glucosidase: EBL_c25830.
  alpha,alpha-Trehalose <=> D-Glucose. alpha,alpha-Trehalose + H2O <=> 2 D-Glucose (R00010, EC 3.2.1.28). Catalysed by alpha,alpha-trehalase: EBL_c01580, EBL_c18000.
  UDP-glucose <=> alpha,alpha'-Trehalose 6-phosphate. UDP-glucose + alpha-D-Glucose 6-phosphate <=> UDP + alpha,alpha'-Trehalose 6-phosphate (R02737, EC 2.4.1.15). Catalysed by trehalose 6-phosphate synthase: otsA (EBL_c15720).
  alpha,alpha'-Trehalose 6-phosphate <=> alpha,alpha-Trehalose. alpha,alpha'-Trehalose 6-phosphate + H2O <=> alpha,alpha-Trehalose + Orthophosphate (R02778, EC 3.1.3.12). Catalysed by trehalose 6-phosphate phosphatase: otsB (EBL_c15710).
  UDP-glucose <=> Cellulose. UDP-glucose + Cellulose <=> UDP + Cellulose (R02889, EC 2.4.1.12). Catalysed by cellulose synthase (UDP-forming): bcsA (EBL_c01480), EBL_c05120.
  Cellobiose <=> D-Glucose. Cellobiose + H2O <=> 2 D-Glucose (R00306, EC 3.2.1.21). Catalysed by beta-glucosidase: bglX, EBL_c16160.
  Cellodextrin <=> Cellobiose. Cellodextrin + (n-2) H2O <=> (n-2) D-Glucose + Cellobiose (R02887, EC 3.2.1.21). Catalysed by beta-glucosidase: bglX, EBL_c16160.
  beta-D-Glucoside <=> D-Glucose. beta-D-Glucoside + H2O <=> D-Glucose + ROH (R03527, EC 3.2.1.21). Catalysed by beta-glucosidase: bglX, EBL_c16160.
  D-Glucarate <=> 5-Dehydro-4-deoxy-D-glucarate. D-Glucarate <=> 5-Dehydro-4-deoxy-D-glucarate + H2O (R02752, EC 4.2.1.40). Catalysed by glucarate dehydratase: gudD (EBL_c08370).
  5-Dehydro-4-deoxy-D-glucarate <=> 2-Hydroxy-3-oxopropanoate. 5-Dehydro-4-deoxy-D-glucarate <=> Pyruvate + 2-Hydroxy-3-oxopropanoate (R02754, EC 4.1.2.20). Catalysed by 2-dehydro-3-deoxyglucarate aldolase: garL.
  D-Glucarate <=> 2-Dehydro-3-deoxy-D-glucarate. D-Glucarate <=> 2-Dehydro-3-deoxy-D-glucarate + H2O (R08056, EC 4.2.1.40). Catalysed by glucarate dehydratase: gudD.
  L-Gulonate <=> D-Fructuronate. L-Gulonate + NAD+ <=> D-Fructuronate + NADH + H+ (R10848, EC 1.1.1.380). Catalysed by L-gulonate 5-dehydrogenase: rspB (EBL_c22150).
  2-Dehydro-3-deoxy-L-arabinonate <=> 2,5-Dioxopentanoate. 2-Dehydro-3-deoxy-L-arabinonate <=> 2,5-Dioxopentanoate + H2O (R02278, EC 4.2.1.43). Catalysed by 2-keto-3-deoxy-L-arabinonate dehydratase: EBL_c33280.
  L-Xylulose <=> L-Xylulose 1-phosphate. ATP + L-Xylulose <=> ADP + L-Xylulose 1-phosphate (R01902, EC 2.7.1.5). Catalysed by rhamnulokinase: rhaB (EBL_c00810).
  L-Xylulose 1-phosphate <=> Glycolaldehyde. L-Xylulose 1-phosphate <=> Glycerone phosphate + Glycolaldehyde (R01785, EC 4.1.2.19). Catalysed by rhamnulose-1-phosphate aldolase: rhaD (EBL_c00790).
  L-Arabinose <=> L-Ribulose (R01761, EC 5.3.1.4). Catalysed by L-arabinose isomerase: araA (EBL_c32910).
  O-Succinyl-L-homoserine <=> 2-Oxobutanoate. O-Succinyl-L-homoserine + H2O <=> 2-Oxobutanoate + Succinate + Ammonia (R00999, EC 2.5.1.48). Catalysed by cystathionine gamma-synthase: metB.
  O-Succinyl-L-homoserine <=> L-Homocysteine. O-Succinyl-L-homoserine + Hydrogen sulfide <=> L-Homocysteine + Succinate (R01288, EC 2.5.1.48). Catalysed by cystathionine gamma-synthase: metB.
  Toluate <=> cis-1,2-Dihydroxy-4-methylcyclohexa-3,5-diene-1-carboxylate. Toluate + Oxygen + NADPH + H+ <=> cis-1,2-Dihydroxy-4-methylcyclohexa-3,5-diene-1-carboxylate + NADP+ (R05291, EC 1.14.12.-). Catalysed by benzoate/toluate 1,2-dioxygenase subunit alpha: EBL_c18130; benzoate/toluate 1,2-dioxygenase subunit beta: EBL_c18140; benzoate/toluate 1,2-dioxygenase reductase component: EBL_c18150.
  cis-1,2-Dihydroxy-4-methylcyclohexa-3,5-diene-1-carboxylate <=> 4-Methylcatechol. cis-1,2-Dihydroxy-4-methylcyclohexa-3,5-diene-1-carboxylate + NADP+ <=> 4-Methylcatechol + CO2 + NADPH + H+ (R05293, EC 1.3.1.67). Catalysed by dihydroxycyclohexadiene carboxylate dehydrogenase: EBL_c18160.
  Indolepyruvate <=> Indole-3-acetaldehyde. Indolepyruvate <=> Indole-3-acetaldehyde + CO2 (R01974, EC 4.1.1.74). Catalysed by indolepyruvate decarboxylase: EBL_c11250.
  3-Indoleacetonitrile <=> Indole-3-acetate. 3-Indoleacetonitrile + 2 H2O <=> Indole-3-acetate + Ammonia (R03093, EC 3.5.5.1). Catalysed by nitrilase: EBL_c27840.
  4-Hydroxybenzoyl-CoA <=> 4-Hydroxybenzoate. 4-Hydroxybenzoyl-CoA + H2O <=> 4-Hydroxybenzoate + CoA (R01301, EC 3.1.2.23). Catalysed by 4-hydroxybenzoyl-CoA thioesterase: EBL_c27880.
  Phenylacetyl-CoA <=> Phenylacetic acid. Phenylacetyl-CoA + H2O <=> Phenylacetic acid + CoA (R09840, EC 3.1.2.-). Catalysed by acyl-CoA thioesterase: paaI (EBL_c16640).
  3-Oxoadipyl-CoA <=> 3-Oxoadipate. Succinyl-CoA + 3-Oxoadipate <=> Succinate + 3-Oxoadipyl-CoA (R02990, EC 2.8.3.6). Catalysed by 3-oxoadipate CoA-transferase, alpha subunit: EBL_c18060; 3-oxoadipate CoA-transferase, beta subunit: EBL_c18070.
  3-Oxoadipate <=> 2-Maleylacetate. 3-Oxoadipate + NAD+ <=> 2-Maleylacetate + NADH + H+ (R02988, EC 1.3.1.32). Catalysed by maleylacetate reductase: EBL_c11390.
  3-Oxoadipate <=> 2-Maleylacetate. 3-Oxoadipate + NADP+ <=> 2-Maleylacetate + NADPH + H+ (R02989, EC 1.3.1.32). Catalysed by maleylacetate reductase: EBL_c11390.
  3,4-Dihydroxyphenylacetaldehyde <=> 3,4-Dihydroxyphenylacetate. 3,4-Dihydroxyphenylacetaldehyde + NAD+ + H2O <=> 3,4-Dihydroxyphenylacetate + NADH + H+ (R03300, EC 1.2.1.39). Catalysed by phenylacetaldehyde dehydrogenase: feaB.
  3-Hydroxyanthranilate <=> Cinnavalininate. 2 3-Hydroxyanthranilate + 4 Oxygen <=> Cinnavalininate + 2 Superoxide + 2 Hydrogen peroxide + 2 H+ (R02670, EC 1.11.1.21, 1.11.1.6). Catalysed by catalase: katA (EBL_c12910); catalase-peroxidase: katG.
  Nicotinate D-ribonucleotide <=> Nicotinate. Nicotinate D-ribonucleotide + Diphosphate + ADP + Orthophosphate <=> Nicotinate + 5-Phospho-alpha-D-ribose 1-diphosphate + ATP + H2O + H+ (R01724, EC 6.3.4.21). Catalysed by nicotinate phosphoribosyltransferase: pncB (EBL_c24900).
  Nicotinate <=> Nicotinamide. Nicotinamide + H2O <=> Nicotinate + Ammonia (R01268, EC 3.5.1.19). Catalysed by nicotinamidase/pyrazinamidase: pncA (EBL_c23510).
  Nicotinate D-ribonucleotide <=> Deamino-NAD+. Deamino-NAD+ + H2O <=> AMP + Nicotinate D-ribonucleotide (R03004, EC 3.6.1.22, 3.6.1.9). Catalysed by NAD+ diphosphatase: udC (EBL_c37110); nucleoside triphosphate diphosphatase: mazG.
  Nicotinate D-ribonucleotide <=> Nicotinate D-ribonucleoside. Nicotinate D-ribonucleotide + H2O <=> Nicotinate D-ribonucleoside + Orthophosphate (R03346, EC 3.1.3.5). Catalysed by 5'-nucleotidase: nagD; 5'/3'-nucleotidase: surE; 5'-nucleotidase / UDP-sugar diphosphatase: ushA.
  Nicotinate D-ribonucleoside <=> Nicotinate. Nicotinate D-ribonucleoside + Orthophosphate <=> Nicotinate + alpha-D-Ribose 1-phosphate + H+ (R02295, EC 2.4.2.1). Catalysed by purine-nucleoside phosphorylase: xapA; purine-nucleoside phosphorylase: deoD.
  NAD+ <=> NADP+. ATP + NAD+ <=> ADP + NADP+ (R00104, EC 2.7.1.23). Catalysed by NAD+ kinase: ppnK (EBL_c09480).
  NAD+ <=> NADP+. NADPH + NAD+ <=> NADP+ + NADH (R00112, EC 1.6.1.1). Catalysed by NAD(P) transhydrogenase: sthA (EBL_c38440).
  NAD+ <=> Nicotinamide. NAD+ + Histone N6-acetyl-L-lysine + H2O <=> Nicotinamide + Histone-L-lysine + O-Acetyl-ADP-ribose + H+ (R10633, EC 2.3.1.286). Catalysed by NAD-dependent protein deacetylase/lipoamidase: cobB (EBL_c23820).
  NAD+ <=> Nicotinamide. NAD+ + Protein N6-acetyl-L-lysine + H2O <=> Nicotinamide + Protein lysine + O-Acetyl-ADP-ribose + H+ (R10634, EC 2.3.1.286). Catalysed by NAD-dependent protein deacetylase/lipoamidase: cobB.
  NAD+ <=> NADP+. NADPH + NAD+ + H+ <=> NADP+ + NADH + H+ (R13176, EC 7.1.1.1). Catalysed by proton-translocating NAD(P)+ transhydrogenase subunit alpha: pntA (EBL_c22350); proton-translocating NAD(P)+ transhydrogenase subunit beta: pntB (EBL_c22340).
  dGDP <=> dGTP. dGTP + Pyruvate <=> dGDP + Phosphoenolpyruvate (R01858, EC 2.7.1.40). Catalysed by pyruvate kinase: EBL_c16820, EBL_c23150.
  dGDP <=> dGMP. ATP + dGMP <=> ADP + dGDP (R02090, EC 2.7.4.8). Catalysed by guanylate kinase: EBL_c39230.
  dCDP <=> dCMP. ATP + dCMP <=> ADP + dCDP (R01665, EC 2.7.4.25). Catalysed by CMP/dCMP kinase: cmk.
  L-Alanine <=> D-Alanine (R00401, EC 5.1.1.1). Catalysed by alanine racemase: dadX (EBL_c17890), alr (EBL_c36620).
  (1R,6S)-1,6-Dihydroxycyclohexa-2,4-diene-1-carboxylate <=> Benzoate. Benzoate + NADPH + H+ + Oxygen <=> (1R,6S)-1,6-Dihydroxycyclohexa-2,4-diene-1-carboxylate + NADP+ (R05622, EC 1.14.12.10). Catalysed by benzoate/toluate 1,2-dioxygenase subunit alpha: EBL_c18130; benzoate/toluate 1,2-dioxygenase subunit beta: EBL_c18140; benzoate/toluate 1,2-dioxygenase reductase component: EBL_c18150.
  Formate <=> CO2. Formate + NAD+ <=> H+ + CO2 + NADH (R00519, EC 1.17.1.9). Catalysed by formate dehydrogenase major subunit: EBL_c00680, EBL_c00690; formate dehydrogenase iron-sulfur subunit: fdoH (EBL_c00670); formate dehydrogenase subunit gamma: fdoI (EBL_c00660).
  L-Arginine <=> D-Arginine (R00567, EC 5.1.1.10). Catalysed by amino-acid racemase: ygeA.
  D-Arginine <=> 5-Guanidino-2-oxopentanoate. D-Arginine + 2-Oxo acid <=> 5-Guanidino-2-oxopentanoate + D-Amino acid (R02924, EC 2.6.1.21). Catalysed by D-alanine transaminase: EBL_c15640.

The pathway described above: Metabolic pathways - Shimwellia blattae
KEGG pathway ebt01100
